A KEGG organism pathway
Organism: Listeria monocytogenes SLCC2378 (serotype 4e) (Prokaryotes > Bacteria > Bacilli > Listeria)
The steps and any description are KEGG's general ones. This genome's genes are matched to them by orthology.

## Reactions
L-Tyrosine => L-Tyrosyl-tRNA(Tyr). ATP + L-Tyrosine + tRNA(Tyr) <=> AMP + Diphosphate + L-Tyrosyl-tRNA(Tyr) (R02918, EC 6.1.1.1). Catalysed by tyrosyl-tRNA synthetase: tyrS (LMOSLCC2378_1615).
L-Alanine => L-Alanyl-tRNA. ATP + L-Alanine + tRNA(Ala) <=> AMP + Diphosphate + L-Alanyl-tRNA (R03038, EC 6.1.1.7). Catalysed by alanyl-tRNA synthetase: alaS (LMOSLCC2378_1520).
L-Arginine => L-Arginyl-tRNA(Arg). ATP + L-Arginine + tRNA(Arg) <=> AMP + Diphosphate + L-Arginyl-tRNA(Arg) (R03646, EC 6.1.1.19). Catalysed by arginyl-tRNA synthetase: argS (LMOSLCC2378_2564).
L-Asparagine => L-Asparaginyl-tRNA(Asn). ATP + L-Asparagine + tRNA(Asn) <=> AMP + Diphosphate + L-Asparaginyl-tRNA(Asn) (R03648, EC 6.1.1.22). Catalysed by asparaginyl-tRNA synthetase: asnS (LMOSLCC2378_1919).
L-Asparaginyl-tRNA(Asn) => L-Aspartyl-tRNA(Asn). L-Asparaginyl-tRNA(Asn) + L-Glutamate + Orthophosphate + ADP <=> L-Aspartyl-tRNA(Asn) + L-Glutamine + ATP + H2O (R04212, EC 6.3.5.6). Catalysed by aspartyl-tRNA(Asn)/glutamyl-tRNA(Gln) amidotransferase subunit A: gatA (LMOSLCC2378_1776); aspartyl-tRNA(Asn)/glutamyl-tRNA(Gln) amidotransferase subunit B: gatB (LMOSLCC2378_1775); aspartyl-tRNA(Asn)/glutamyl-tRNA(Gln) amidotransferase subunit C: gatC (LMOSLCC2378_1777).
L-Cysteine => L-Cysteinyl-tRNA(Cys). ATP + L-Cysteine + tRNA(Cys) <=> AMP + Diphosphate + L-Cysteinyl-tRNA(Cys) (R03650, EC 6.1.1.16). Catalysed by cysteinyl-tRNA synthetase: cysS (LMOSLCC2378_0252).
L-Glutamate => L-Glutamyl-tRNA(Gln). ATP + L-Glutamate + tRNA(Gln) <=> AMP + Diphosphate + L-Glutamyl-tRNA(Gln) (R03651, EC 6.1.1.24). Catalysed by nondiscriminating glutamyl-tRNA synthetase: gltX (LMOSLCC2378_0250).
Glutaminyl-tRNA => L-Glutamyl-tRNA(Gln). Glutaminyl-tRNA + L-Glutamate + Orthophosphate + ADP <=> L-Glutamyl-tRNA(Gln) + L-Glutamine + ATP + H2O (R03905, EC 6.3.5.7). Catalysed by aspartyl-tRNA(Asn)/glutamyl-tRNA(Gln) amidotransferase subunit A: gatA; aspartyl-tRNA(Asn)/glutamyl-tRNA(Gln) amidotransferase subunit B: gatB; aspartyl-tRNA(Asn)/glutamyl-tRNA(Gln) amidotransferase subunit C: gatC.
Glycine => Glycyl-tRNA(Gly). ATP + Glycine + tRNA(Gly) <=> AMP + Diphosphate + Glycyl-tRNA(Gly) (R03654, EC 6.1.1.14). Catalysed by glycyl-tRNA synthetase alpha chain: glyQ (LMOSLCC2378_1475); glycyl-tRNA synthetase beta chain: glyS (LMOSLCC2378_1474).
L-Histidine => L-Histidyl-tRNA(His). ATP + L-Histidine + tRNA(His) <=> AMP + Diphosphate + L-Histidyl-tRNA(His) (R03655, EC 6.1.1.21). Catalysed by histidyl-tRNA synthetase: hisS (LMOSLCC2378_1536).
L-Isoleucine => L-Isoleucyl-tRNA(Ile). ATP + L-Isoleucine + tRNA(Ile) <=> AMP + Diphosphate + L-Isoleucyl-tRNA(Ile) (R03656, EC 6.1.1.5). Catalysed by isoleucyl-tRNA synthetase: ileS (LMOSLCC2378_2035).
L-Leucine => L-Leucyl-tRNA. ATP + L-Leucine + tRNA(Leu) <=> AMP + Diphosphate + L-Leucyl-tRNA (R03657, EC 6.1.1.4). Catalysed by leucyl-tRNA synthetase: leuS (LMOSLCC2378_1681).
L-Lysine => L-Lysyl-tRNA. ATP + L-Lysine + tRNA(Lys) <=> AMP + Diphosphate + L-Lysyl-tRNA (R03658, EC 6.1.1.6). Catalysed by lysyl-tRNA synthetase, class II: lysS (LMOSLCC2378_0241).
L-Methionine => L-Methionyl-tRNA. ATP + L-Methionine + tRNA(Met) <=> AMP + Diphosphate + L-Methionyl-tRNA (R03659, EC 6.1.1.10). Catalysed by methionyl-tRNA synthetase: metS (LMOSLCC2378_0189).
L-Methionyl-tRNA + 10-Formyltetrahydrofolate <=> Tetrahydrofolate + N-Formylmethionyl-tRNA (R03940, EC 2.1.2.9). Catalysed by methionyl-tRNA formyltransferase: fmt (LMOSLCC2378_1846).
L-Phenylalanine => L-Phenylalanyl-tRNA(Phe). ATP + L-Phenylalanine + tRNA(Phe) <=> AMP + Diphosphate + L-Phenylalanyl-tRNA(Phe) (R03660, EC 6.1.1.20). Catalysed by phenylalanyl-tRNA synthetase alpha chain: pheS (LMOSLCC2378_1226); phenylalanyl-tRNA synthetase beta chain: pheT (LMOSLCC2378_1227).
L-Proline => L-Prolyl-tRNA(Pro). ATP + L-Proline + tRNA(Pro) <=> AMP + Diphosphate + L-Prolyl-tRNA(Pro) (R03661, EC 6.1.1.15). Catalysed by prolyl-tRNA synthetase: proS (LMOSLCC2378_1332).
L-Serine => L-Seryl-tRNA(Ser). ATP + L-Serine + tRNA(Ser) <=> AMP + Diphosphate + L-Seryl-tRNA(Ser) (R03662, EC 6.1.1.11). Catalysed by seryl-tRNA synthetase: serS (LMOSLCC2378_2762).
L-Threonine => L-Threonyl-tRNA(Thr). ATP + L-Threonine + tRNA(Thr) <=> AMP + Diphosphate + L-Threonyl-tRNA(Thr) (R03663, EC 6.1.1.3). Catalysed by threonyl-tRNA synthetase: thrS (LMOSLCC2378_1577).
L-Tryptophan => L-Tryptophanyl-tRNA(Trp). ATP + L-Tryptophan + tRNA(Trp) <=> AMP + Diphosphate + L-Tryptophanyl-tRNA(Trp) (R03664, EC 6.1.1.2). Catalysed by tryptophanyl-tRNA synthetase: trpS (LMOSLCC2378_2229).
L-Valine => L-Valyl-tRNA(Val). ATP + L-Valine + tRNA(Val) <=> AMP + Diphosphate + L-Valyl-tRNA(Val) (R03665, EC 6.1.1.9). Catalysed by valyl-tRNA synthetase: valS (LMOSLCC2378_1570).
L-Aspartate => L-Aspartyl-tRNA(Asp). tRNA(Asp) + L-Aspartate + ATP <=> L-Aspartyl-tRNA(Asp) + Diphosphate + AMP (R05577, EC 6.1.1.12). Catalysed by aspartyl-tRNA synthetase: aspS (LMOSLCC2378_1535).
L-Glutamate => L-Glutamyl-tRNA(Glu). tRNA(Glu) + L-Glutamate + ATP <=> L-Glutamyl-tRNA(Glu) + Diphosphate + AMP (R05578, EC 6.1.1.24). Catalysed by nondiscriminating glutamyl-tRNA synthetase: gltX.
L-Serine => L-Seryl-tRNA(Sec). ATP + L-Serine + tRNA(Sec) <=> AMP + Diphosphate + L-Seryl-tRNA(Sec) (R08218, EC 6.1.1.11). Catalysed by seryl-tRNA synthetase: serS.

## Other genes on the map
tRNA-Ala_(TGC) (LMOSLCC2378tRNA09): tRNA-Ala [K14218]
tRNA-Ala_(TGC) (LMOSLCC2378tRNA29): tRNA-Ala [K14218]
tRNA-Ala_(TGC) (LMOSLCC2378tRNA64): tRNA-Ala [K14218]
tRNA-Ala_(TGC) (LMOSLCC2378tRNA59): tRNA-Ala [K14218]
tRNA-Arg_(ACG) (LMOSLCC2378tRNA31): tRNA-Arg [K14219]
tRNA-Arg_(TCT) (LMOSLCC2378tRNA16): tRNA-Arg [K14219]
tRNA-Arg_(ACG) (LMOSLCC2378tRNA07): tRNA-Arg [K14219]
tRNA-Arg_(CCT) (LMOSLCC2378tRNA38): tRNA-Arg [K14219]
tRNA-Arg_(CCG) (LMOSLCC2378tRNA61): tRNA-Arg [K14219]
tRNA-Asn_(GTT) (LMOSLCC2378tRNA11): tRNA-Asn [K14220]
tRNA-Asn_(GTT) (LMOSLCC2378tRNA63): tRNA-Asn [K14220]
tRNA-Asn_(GTT) (LMOSLCC2378tRNA19): tRNA-Asn [K14220]
tRNA-Asn_(GTT) (LMOSLCC2378tRNA58): tRNA-Asn [K14220]
tRNA-Asp_(GTC) (LMOSLCC2378tRNA14): tRNA-Asp [K14221]
tRNA-Asp_(GTC) (LMOSLCC2378tRNA24): tRNA-Asp [K14221]
tRNA-Asp_(GTC) (LMOSLCC2378tRNA53): tRNA-Asp [K14221]
tRNA-Cys_(GCA) (LMOSLCC2378tRNA46): tRNA-Cys [K14222]
tRNA-Gln_(TTG) (LMOSLCC2378tRNA43): tRNA-Gln [K14223]
tRNA-Gln_(TTG) (LMOSLCC2378tRNA48): tRNA-Gln [K14223]
tRNA-Glu_(TTC) (LMOSLCC2378tRNA13): tRNA-Glu [K14224]
tRNA-Glu_(TTC) (LMOSLCC2378tRNA17): tRNA-Glu [K14224]
tRNA-Glu_(TTC) (LMOSLCC2378tRNA56): tRNA-Glu [K14224]
tRNA-Glu_(TTC) (LMOSLCC2378tRNA40): tRNA-Glu [K14224]
tRNA-Gly_(GCC) (LMOSLCC2378tRNA05): tRNA-Gly [K14225]
tRNA-Gly_(TCC) (LMOSLCC2378tRNA15): tRNA-Gly [K14225]
tRNA-Gly_(GCC) (LMOSLCC2378tRNA47): tRNA-Gly [K14225]
tRNA-Gly_(GCC) (LMOSLCC2378tRNA33): tRNA-Gly [K14225]
tRNA-Gly_(TCC) (LMOSLCC2378tRNA21): tRNA-Gly [K14225]
tRNA-His_(GTG) (LMOSLCC2378tRNA49): tRNA-His [K14226]
tRNA-His_(GTG) (LMOSLCC2378tRNA22): tRNA-His [K14226]
tRNA-Ile_(GAT) (LMOSLCC2378tRNA20): tRNA-Ile [K14227]
tRNA-Ile_(GAT) (LMOSLCC2378tRNA65): tRNA-Ile [K14227]
tRNA-Ile_(GAT) (LMOSLCC2378tRNA60): tRNA-Ile [K14227]
tRNA-Leu_(TAG) (LMOSLCC2378tRNA04): tRNA-Leu [K14228]
tRNA-Leu_(TAA) (LMOSLCC2378tRNA06): tRNA-Leu [K14228]
tRNA-Leu_(GAG) (LMOSLCC2378tRNA39): tRNA-Leu [K14228]
tRNA-Leu_(CAA) (LMOSLCC2378tRNA45): tRNA-Leu [K14228]
tRNA-Leu_(TAG) (LMOSLCC2378tRNA34): tRNA-Leu [K14228]
tRNA-Leu_(TAA) (LMOSLCC2378tRNA32): tRNA-Leu [K14228]
tRNA-Lys_(TTT) (LMOSLCC2378tRNA35): tRNA-Lys [K14229]
tRNA-Lys_(CTT) (LMOSLCC2378tRNA01): tRNA-Lys [K14229]
tRNA-Lys_(TTT) (LMOSLCC2378tRNA03): tRNA-Lys [K14229]
tRNA-Lys_(TTT) (LMOSLCC2378tRNA44): tRNA-Lys [K14229]
tRNA-Met_(CAT) (LMOSLCC2378tRNA25): tRNA-Met [K14230]
tRNA-Met_(CAT) (LMOSLCC2378tRNA27): tRNA-Met [K14230]
tRNA-Met_(CAT) (LMOSLCC2378tRNA28): tRNA-Met [K14230]
tRNA-Met_(CAT) (LMOSLCC2378tRNA54): tRNA-Met [K14230]
tRNA-Phe_(GAA) (LMOSLCC2378tRNA23): tRNA-Phe [K14231]
tRNA-Phe_(GAA) (LMOSLCC2378tRNA52): tRNA-Phe [K14231]
tRNA-Pro_(TGG) (LMOSLCC2378tRNA08): tRNA-Pro [K14232]
tRNA-Pro_(TGG) (LMOSLCC2378tRNA30): tRNA-Pro [K14232]
tRNA-Ser_(CGA) (LMOSLCC2378tRNA10): tRNA-Ser [K14233]
tRNA-Ser_(GCT) (LMOSLCC2378tRNA12): tRNA-Ser [K14233]
tRNA-Ser_(GCT) (LMOSLCC2378tRNA18): tRNA-Ser [K14233]
tRNA-Ser_(TGA) (LMOSLCC2378tRNA26): tRNA-Ser [K14233]
tRNA-Ser_(GGA) (LMOSLCC2378tRNA57): tRNA-Ser [K14233]
tRNA-Thr_(GGT) (LMOSLCC2378tRNA62): tRNA-Thr [K14234]
tRNA-Thr_(CGT) (LMOSLCC2378tRNA41): tRNA-Thr [K14234]
tRNA-Thr_(TGT) (LMOSLCC2378tRNA36): tRNA-Thr [K14234]
tRNA-Thr_(TGT) (LMOSLCC2378tRNA02): tRNA-Thr [K14234]
tRNA-Trp_(CCA) (LMOSLCC2378tRNA50): tRNA-Trp [K14235]
tRNA-Tyr_(GTA) (LMOSLCC2378tRNA42): tRNA-Tyr [K14236]
tRNA-Tyr_(GTA) (LMOSLCC2378tRNA51): tRNA-Tyr [K14236]
tRNA-Val_(GAC) (LMOSLCC2378tRNA66): tRNA-Val [K14237]
tRNA-Val_(TAC) (LMOSLCC2378tRNA37): tRNA-Val [K14237]
tRNA-Val_(TAC) (LMOSLCC2378tRNA55): tRNA-Val [K14237]

The pathway described above: Aminoacyl-tRNA biosynthesis - Listeria monocytogenes SLCC2378 (serotype 4e)
KEGG pathway lmoo00970
Class: Genetic Information Processing > Translation
